KBase model GCF_000014865.1, a genome-scale metabolic model of Magnetococcus marinus MC-1: subsystems with one or two reactions
The model file names no subsystems; reactions are grouped by the subsystem or pathway that their identifiers have in BiGG, VMH, KEGG or MetaCyc, so a group may be only a fragment of its pathway.

Cysteine Metabolism
1. Sulfate adenyltransferase
   H2O + ATP + GTP + Sulfate ⇌ Phosphate + PPi + GDP + H+ + APS  (cytosol)
   Genes: MMC1_RS05215 and MMC1_RS05210
2. O3-acetyl-L-serine:thiosulfate 2-amino-2-carboxyethyltransferase (reducing, L-cysteine-forming), EC 2.5.1.47, 2.5.1.49
   H2S2O3 + O-Acetyl-L-serine + trdrd → Acetate + H+ + Sulfite + L-Cysteine + trdox  (cytosol)
   Genes: MMC1_RS17485

Methane metabolism
1. ATP:D-fructose-6-phosphate 1-phosphotransferase, EC 2.7.1.11
   ATP + D-fructose-6-phosphate ⇌ ADP + H+ + D-fructose-1,6-bisphosphate  (cytosol)
   Genes: MMC1_RS15490
2. D-fructose-1,6-bisphosphate D-glyceraldehyde-3-phosphate-lyase (glycerone-phosphate-forming), EC 4.1.2.13
   D-fructose-1,6-bisphosphate ⇌ Glycerone-phosphate + Glyceraldehyde3-phosphate  (cytosol)
   Genes: MMC1_RS16475

glycerol-3-phosphate to cytochrome bo oxidase electron transfer
1. sn-glycerol 3-phosphate:ubiquinone-8 oxidoreductase, EC 1.1.5.3, 1.1.99.5
   Glycerol-3-phosphate + Ubiquinone-8 → Glycerone-phosphate + Ubiquinol-8  (cytosol)
   Genes: MMC1_RS12955
2. anaerobic glycerol-3-phosphate dehydrogenase, EC 1.1.5.3, 1.1.99.5
   Glycerol-3-phosphate + 2-Demethylmenaquinone 8 → Glycerone-phosphate + 2-Demethylmenaquinol 8  (cytosol)
   Genes: MMC1_RS12955

superpathway of (Kdo)2-lipid A biosynthesis
1. D-arabinose-5-phosphate aldose-ketose-isomerase, EC 5.3.1.13
   D-Arabinose5-phosphate ⇌ D-Ribulose5-phosphate  (cytosol)
   Genes: MMC1_RS17080

(aminomethyl)phosphonate degradation
1. diphosphate phosphohydrolase, EC 3.6.1.1
   H2O + PPi → 2 Phosphate + H+  (cytosol)
   Genes: MMC1_RS17575

Lipid A-core biosynthesis (E. coli K-12)
1. heptosyltransferase I (LPS core synthesis), EC 2.4.-.-
   3 H+ + kdo2-lipid a + ADP-L-glycero-D-manno-heptose ⇌ ADP + heptosyl-kdo2-lipidA  (cytosol)
   Genes: MMC1_RS07905
2. heptosyltransferase II (LPS core synthesis), EC 2.-.-.-
   ADP-L-glycero-D-manno-heptose + heptosyl-kdo2-lipidA ⇌ ADP + heptosyl-heptosyl-kdo2-lipidA  (cytosol)
   Genes: MMC1_RS07915

Transport, Vacuolar
1. H2Ot5
   H2O [cytosol] → H2O [extracellular space]

Inositol phosphate metabolism
1. 1D-myo-Inositol 1-phosphate phosphohydrolase, EC 3.1.3.25
   H2O + Inositol 1-phosphate → Phosphate + L-Inositol  (cytosol)
   Genes: MMC1_RS16815 and MMC1_RS00400
2. 1D-myo-Inositol 4-phosphate phosphohydrolase, EC 3.1.3.25
   H2O + Inositol 4-phosphate → Phosphate + L-Inositol  (cytosol)
   Genes: MMC1_RS16815 and MMC1_RS00400

Purine and Pyrimidine Biosynthesis
1. dihydroorotic acid (menaquinone-8), EC 1.3.3.1
   S-Dihydroorotate + Menaquinone 8 → Orotate + Menaquinol 8  (cytosol)
   Genes: MMC1_RS17545 and MMC1_RS00505

Starch and sucrose metabolism
1. sucrose:phosphate alpha-D-glucosyltransferase, EC 2.4.1.7
   Phosphate + Sucrose ⇌ D-Fructose + Glucose-1-phosphate  (cytosol)
   Genes: MMC1_RS18020
2. ATP:alpha-D-glucose-1-phosphate adenylyltransferase, EC 2.7.7.27
   ATP + Glucose-1-phosphate ⇌ PPi + ADPglucose  (cytosol)
   Genes: MMC1_RS07755

Teichoic acid biosynthesis
1. trans-hexaprenyltranstransferase, EC 2.5.1.-, 2.5.1.30
   Isopentenyldiphosphate + all-trans-Hexaprenyl diphosphate → PPi + H+ + all-trans-Heptaprenyl diphosphate  (cytosol)
   Genes: MMC1_RS01225

superpathway of phospholipid biosynthesis I (bacteria)
1. acyl-CoA:sn-glycerol-3-phosphate 1-O-acyltransferase, EC 2.3.1.15
   Glycerol-3-phosphate + strcoa → CoA + 1-octadecanoyl-sn-glycerol 3-phosphate  (cytosol)
   Genes: MMC1_RS08390 and MMC1_RS18825

Carbon fixation in photosynthetic organisms
1. Sedoheptulose 1,7-bisphosphate D-glyceraldehyde-3-phosphate-lyase, EC 4.1.2.-, 4.1.2.13
   Sedoheptulose 1,7-bisphosphate ⇌ Glycerone-phosphate + D-Erythrose4-phosphate  (cytosol)
   Genes: MMC1_RS16475
2. D-Fructose 6-phosphate:D-glyceraldehyde-3-phosphate glycolaldehyde transferase, EC 2.2.1.1
   D-fructose-6-phosphate + Glyceraldehyde3-phosphate ⇌ D-Xylulose5-phosphate + D-Erythrose4-phosphate  (cytosol)
   Genes: MMC1_RS17820 or (MMC1_RS05415 and MMC1_RS03155) or (MMC1_RS03160 and MMC1_RS05420)

Peptidoglycan Metabolism
1. Undecaprenyl-diphospho-N-acetylmuramoyl-(N-acetylglucosamine)-, EC 6.3.1.2
   ATP + NH3 + Undecaprenyl-diphospho-N-acetylmuramoyl-(N-acetylglucosamine)-L-alanyl-D-glutamyl-L-lysyl-D-alanyl-D-alanine → ADP + Phosphate + H+ + Undecaprenyl-diphospho-N-acetylmuramoyl-(N-acetylglucosamine)-L-alanyl-D-glutaminyl-L-lysyl-D-alanyl-D-alanine  (cytosol)
   Genes: MMC1_RS05065

Aminobenzoate degradation
1. Acylamide aminohydrolase, EC 3.5.1.4
   H2O + Benzamide → NH3 + Benzoate  (cytosol)
   Genes: MMC1_RS07170

Pentose and glucuronate interconversions
1. UTP:alpha-D-glucose-1-phosphate uridylyltransferase, EC 2.7.7.9
   UTP + Glucose-1-phosphate ⇌ PPi + UDP-glucose  (cytosol)
   Genes: MMC1_RS01755

Galactose metabolism
1. ATP:D-tagatose-6-phosphate 1-phosphotransferase, EC 2.7.1.11, 2.7.1.144, 2.7.1.56
   ATP + D-Tagatose 6-phosphate ⇌ ADP + H+ + D-Tagatose 1,6-biphosphate  (cytosol)
   Genes: MMC1_RS15490
2. UDPglucose 4-epimerase, EC 5.1.3.2
   UDP-glucose ⇌ UDP-galactose  (cytosol)
   Genes: MMC1_RS03175 and MMC1_RS05440 and MMC1_RS03920 and MMC1_RS00820 and MMC1_RS11095

superpathway of chorismate metabolism
1. GTP 7,8-8,9-dihydrolase, EC 3.5.4.16
   H2O + GTP → Formate + H+ + 7,8-Dihydroneopterin 3'-triphosphate  (cytosol)
   Genes: MMC1_RS09005
2. 1,4-dihydroxy-2-naphthoate octaprenyltransferase, EC 2.5.1.74
   1-4-Dihydroxy-2-naphthoate + Farnesylfarnesylgeraniol → CO2 + PPi + 2-Demethylmenaquinol 8  (cytosol)

Citric Acid Cycle
1. fumarate reductase, EC 1.3.99.1
   Fumarate + Menaquinol 8 ⇌ Succinate + Menaquinone 8  (cytosol)
   Genes: MMC1_RS02235 or (MMC1_RS02235 and MMC1_RS19480)
2. fumarate reductase, EC 1.3.99.1
   Fumarate + 2-Demethylmenaquinol 8 ⇌ Succinate + 2-Demethylmenaquinone 8  (cytosol)
   Genes: MMC1_RS02235 or (MMC1_RS02235 and MMC1_RS19480)

Oxidoreduction of electron transfer metabolites
1. NADH dehydrogenase (ubiquinone-8 & 3.5 protons), EC 1.6.5.3
   NADH [cytosol] + 4.5 H+ [cytosol] + Ubiquinone-8 [cytosol] ⇌ NAD [cytosol] + 3.5 H+ [extracellular space] + Ubiquinol-8 [cytosol]
   Genes: MMC1_RS11325 and MMC1_RS18600 and MMC1_RS18635 and MMC1_RS18610 and MMC1_RS18650 and MMC1_RS11310 and MMC1_RS11305 and MMC1_RS18590 and MMC1_RS18605 and MMC1_RS18595 and MMC1_RS18620 and MMC1_RS11320 and MMC1_RS18625 and MMC1_RS18630 and MMC1_RS18640 and MMC1_RS11315 and MMC1_RS18655 and MMC1_RS18615 and MMC1_RS18645

rubber biosynthesis
1. Farnesyl diphosphate:Isopentenyl diphosphate farnesyl cistransferase, EC 2.5.1.-
   Isopentenyldiphosphate + Farnesyldiphosphate → PPi + H+ + trans,trans,cis-Geranylgeranyl diphosphate  (cytosol)
   Genes: MMC1_RS09405

ATP biosynthesis
1. F(1)-ATPase, EC 3.6.3.14, 7.1.2.2
   ADP [cytosol] + Phosphate [cytosol] + 4 H+ [extracellular space] ⇌ H2O [cytosol] + ATP [cytosol] + 3 H+ [cytosol]
   Genes: MMC1_RS17715 and MMC1_RS17705 and MMC1_RS17720 and MMC1_RS17700 and MMC1_RS18885 and MMC1_RS17710

adenosylcobalamin biosynthesis II (aerobic)
1. S-adenosyl-L-methionine:uroporphyrinogen-III C-methyltransferase, EC 2.1.1.107
   S-Adenosyl-L-methionine + UroporphyrinogenIII ⇌ S-Adenosyl-homocysteine + H+ + Precorrin 1  (cytosol)
   Genes: MMC1_RS11425
2. S-adenosyl-L-methionine:precorrin-1 C-methyltransferase, EC 2.1.1.107
   S-Adenosyl-L-methionine + Precorrin 1 ⇌ S-Adenosyl-homocysteine + Precorrin 2  (cytosol)
   Genes: MMC1_RS11425

D-Alanine metabolism
1. alanine racemase, EC 5.1.1.1
   L-Alanine ⇌ D-Alanine  (cytosol)
   Genes: MMC1_RS01360
2. D-AlanineD-Alanine ligase (ADP-forming), EC 6.3.2.4
   ATP + 2 D-Alanine → ADP + Phosphate + H+ + Ala-Ala  (cytosol)

Butanoate metabolism
1. Acetoacetate:CoA ligase (AMP-forming), EC 6.2.1.16
   ATP + CoA + Acetoacetate → PPi + AMP + H+ + Acetoacetyl-CoA  (cytosol)
   Genes: MMC1_RS05925 and MMC1_RS18235

aerobic respiration I (cytochrome c)
1. dihydronicotinamide adenine dinucleotide-coenzyme Q reductase, EC 1.6.5.2, 1.6.5.3, 1.6.5.9
   NADH + H+ + Ubiquinone-8 → NAD + Ubiquinol-8  (cytosol)
   Genes: MMC1_RS19250 and MMC1_RS04040
2. fumarate reductase complex (i.e. FRD, involved in anaerobic respiration, repressed in aerobic respiration), EC 1.3.5.1, 1.3.99.1
   Succinate + Ubiquinone-8 ⇌ Fumarate + Ubiquinol-8  (cytosol)
   Genes: MMC1_RS02235 or (MMC1_RS02235 and MMC1_RS19480)

ophiobolin F biosynthesis
1. geranylgeranyl-diphosphate:isopentenyl-diphosphate transtransferase, EC 2.5.1.81
   Isopentenyldiphosphate + Geranylgeranyl diphosphate → PPi + H+ + pendp  (cytosol)
   Genes: MMC1_RS01225

enterobacterial common antigen biosynthesis
1. UDP-N-acetyl-D-glucosamine:undecaprenyl-phosphate N-acetyl-D-glucosamine phosphotransferase, EC 2.7.8.33
   UDP-N-acetylglucosamine + Undecaprenylphosphate ⇌ UMP + Undecaprenyl diphospho N-acetyl-glucosamine  (cytosol)
   Genes: MMC1_RS04725

Quinone Biosynthesis
1. PPTT, EC 2.5.1.-, 2.5.1.33
   Isopentenyldiphosphate + pendp → PPi + H+ + all-trans-Hexaprenyl diphosphate  (cytosol)
   Genes: MMC1_RS01225

Selenocompound metabolism
1. ATP:selenide, water phosphotransferase, EC 2.7.9.3
   H2O + ATP + Selenide ⇌ Phosphate + AMP + 2 H+ + Selenophosphate  (cytosol)
   Genes: MMC1_RS12215

Transport, extracellular
1. phosphate transport in/out via three Na+ symporter, EC 2.A.58.-.-
   Phosphate [extracellular space] + 3 Na+ [extracellular space] ⇌ Phosphate [cytosol] + 3 Na+ [cytosol]
   Genes: MMC1_RS01175
2. calcium transport in/out via proton antiporter, EC 2.A.19.-.-
   Ca2+ [extracellular space] + H+ [cytosol] → Ca2+ [cytosol] + H+ [extracellular space]

long-chain fatty acid activation
1. acyl-coenzyme A ligase, EC 6.2.1.3
   ATP + CoA + ocdca → PPi + AMP + H+ + strcoa  (cytosol)
   Genes: MMC1_RS05925 and MMC1_RS18235
2. acyl-coenzyme A ligase, EC 6.2.1.3
   ATP + CoA + Myristic acid → PPi + AMP + H+ + Myristoyl-CoA  (cytosol)
   Genes: MMC1_RS05925 and MMC1_RS18235

Valine, leucine, and isoleucine metabolism
1. 3-Hydroxy-2-methylpropanoate:NAD+ oxidoreductase, EC 1.1.1.31
   NAD + 3-Hydroxyisobutyrate ⇌ NADH + H+ + 3-Oxo-2-methylpropanoate  (cytosol)
   Genes: MMC1_RS18240
2. 3-isopropylmalate dehydrogenase
   NAD + 2-Isopropylmalate → NADH + CO2 + 4MOP  (cytosol)

Central Metabolism
1. 2-oxoglutarate synthase (rev), EC 1.2.7.3
   CO2 + H+ + Succinyl-CoA + Reducedferredoxin ⇌ CoA + 2-Oxoglutarate + Oxidizedferredoxin  (cytosol)
   Genes: MMC1_RS08905 or MMC1_RS08910

Carbon fixation pathways in prokaryotes
1. Succinate:(acceptor) oxidoreductase, EC 1.3.99.1
   Fumarate + FADH2 → FAD + Succinate + H+  (cytosol)
   Genes: MMC1_RS02235 and MMC1_RS19480

superpathway of cytosolic glycolysis (plants), pyruvate dehydrogenase and TCA cycle
1. 2-Oxoglutarate dehydrogenase complex, EC 1.2.1.M9, 1.2.4.2, 1.8.1.4
   NAD + CoA + 2-Oxoglutarate ⇌ NADH + CO2 + Succinyl-CoA  (cytosol)
   Genes: MMC1_RS12260 or MMC1_RS12270 or MMC1_RS12265

Channel-type facilitator
1. potassium transport out via proton antiport, EC 2.A.37.-.-
   H+ [extracellular space] + K+ [cytosol] ⇌ H+ [cytosol] + K+ [extracellular space]
   Genes: (MMC1_RS18485 and MMC1_RS17595) or (MMC1_RS17600 and MMC1_RS18490)

Styrene degradation
1. AMID5, EC 3.5.1.4
   H2O + Acrylamide → NH3 + Acrylate  (cytosol)
   Genes: MMC1_RS07170

Nucleotide Metabolism
1. adenylate kinase (Inorganic triphosphate)
   AMP + Triphosphate ⇌ ADP + PPi  (cytosol)
   Genes: MMC1_RS08925

superpathway of histidine, purine, and pyrimidine biosynthesis
1. (S)-dihydroorotate:quinone oxidoreductase, EC 1.3.3.1, 1.3.5.2
   S-Dihydroorotate + Ubiquinone-8 → Orotate + Ubiquinol-8  (cytosol)
   Genes: MMC1_RS17545 and MMC1_RS00505

Transport, Outer Membrane Porin
1. Potassium uptake, EC 1.A.1.-.-
   K+ [extracellular space] ⇌ K+ [cytosol]
   Genes: MMC1_RS09195

Tryptophan metabolism
1. Indole-3-acetamide amidohydrolase, EC 3.5.1.4
   H2O + Indole-3-acetamide → NH3 + Indoleacetate  (cytosol)
   Genes: MMC1_RS07170

Respiration
1. Ferredoxin:NADP+ oxidoreductase, EC 1.18.1.2
   NADP + H+ + Reducedferredoxin ⇌ NADPH + Oxidizedferredoxin  (cytosol)
   Genes: MMC1_RS00715

sedoheptulose bisphosphate bypass
1. ATP:Sedoheptulose 7-phosphate 1-phosphotransferase, EC 2.7.1.11
   ATP + Sedoheptulose7-phosphate ⇌ ADP + H+ + Sedoheptulose 1,7-bisphosphate  (cytosol)
   Genes: MMC1_RS15490

Fatty acid activation
1. fatty-acid--CoA ligase (octadecenoate)
   ATP + CoA + octadecenoate → PPi + AMP + Octadecenoyl-CoA  (cytosol)
   Genes: MMC1_RS05925 and MMC1_RS18235

Glycerolipid metabolism
1. D-Glyceraldehyde:NAD+ oxidoreductase, EC 1.2.1.3
   H2O + NAD + D-Glyceraldehyde → NADH + 2 H+ + Glycerate  (cytosol)
   Genes: MMC1_RS04230
2. ATP:glycerol 3-phosphotransferase, EC 2.7.1.30
   ATP + Glycerol → ADP + H+ + Glycerol-3-phosphate  (cytosol)

Fatty acid synthesis
1. Fatty acid biosynthesis (n-C18:0)
   16 NADPH + 15 H+ + Acetoacetyl-ACP + 7 Malonyl-acyl-carrierprotein- → 8 H2O + 16 NADP + 7 CO2 + 7 ACP + Octadecanoyl-ACP  (cytosol)

L-leucine degradation I
1. 4-methyl-2-oxopentanoate:NAD+ oxidoreductase (CoA-mehtylpropanoylating), EC 1.2.1.25
   NAD + CoA + 4MOP → NADH + CO2 + Isovaleryl-CoA  (cytosol)

L-lysine biosynthesis I
1. L-Aspartate-4-semialdehyde hydro-lyase (adding pyruvate and cyclizing), EC 4.2.1.52
   Pyruvate + L-Aspartate4-semialdehyde → 2 H2O + H+ + Dihydrodipicolinate  (cytosol)

Threonine and Lysine Metabolism
1. diaminopimelate dehydrogenase
   NADPH + NH3 + 2 H+ + tetrahydrodipicolinate → NADP + meso-2,6-Diaminopimelate  (cytosol)

Toluene degradation
1. 4-Hydroxybenzaldehyde:NADP+ oxidoreductase, EC 1.2.1.7
   H2O + NADP + p-Hydroxybenzaldehyde → NADPH + 2 H+ + 4-Hydroxybenzoate  (cytosol)

Lipids
1. b-ketoacyl synthetase (n-C14:0)
   12 NADPH + Acetyl-CoA + 17 H+ + 6 Malonyl-CoA → 5 H2O + 12 NADP + 7 CoA + 6 CO2 + Myristic acid  (cytosol)